One subsystem of GCF_903181455.1 (pascalaldo/bigg_models_data), a genome-scale metabolic model of an organism or community that the file does not name: 12 reactions and 20 genes.
The model file names no subsystems; reactions are grouped by the subsystem or pathway that their identifiers have in BiGG, VMH, KEGG or MetaCyc, so a group may be only a fragment of its pathway.

reaction | equation | compartment | EC | gene rule | PMID
L-arginine transport via ABC system | L-Arginine [extracellular space] + ATP [cytosol] + H2O [cytosol] => ADP [cytosol] + L-Arginine [cytosol] + H+ [cytosol] + Phosphate [cytosol] | several | 3.6.3.21 | CLOINNGCF_903181455_02905 or CLOINNGCF_903181455_02910 or CLOINNGCF_903181455_10115 or (CLOINNGCF_903181455_11005 and CLOINNGCF_903181455_11010 and CLOINNGCF_903181455_11015) | -
L-asparagine transport via ABC system | L-Asparagine [extracellular space] + ATP [cytosol] + H2O [cytosol] => ADP [cytosol] + L-Asparagine [cytosol] + H+ [cytosol] + Phosphate [cytosol] | several | - | CLOINNGCF_903181455_02905 or CLOINNGCF_903181455_02910 or CLOINNGCF_903181455_10115 | -
Glycine transport via ABC system | ATP [cytosol] + Glycine [extracellular space] + H2O [cytosol] => ADP [cytosol] + Glycine [cytosol] + H+ [cytosol] + Phosphate [cytosol] | several | - | CLOINNGCF_903181455_02905 or CLOINNGCF_903181455_02910 or CLOINNGCF_903181455_10115 | -
L-lysine transport via ABC system | ATP [cytosol] + H2O [cytosol] + L-Lysine [extracellular space] => ADP [cytosol] + H+ [cytosol] + L-Lysine [cytosol] + Phosphate [cytosol] | several | 3.6.3.21 | CLOINNGCF_903181455_02905 or CLOINNGCF_903181455_02910 or CLOINNGCF_903181455_10115 | -
NAabc | ATP [cytosol] + H2O [cytosol] + Sodium [extracellular space] => ADP [cytosol] + H+ [cytosol] + Sodium [cytosol] + Phosphate [cytosol] | several | - | CLOINNGCF_903181455_10790 or CLOINNGCF_903181455_11930 | -
NO3abc | ATP [cytosol] + H2O [cytosol] + Nitrate [extracellular space] => ADP [cytosol] + H+ [cytosol] + Nitrate [cytosol] + Phosphate [cytosol] | several | - | CLOINNGCF_903181455_09935 or CLOINNGCF_903181455_11180 or (CLOINNGCF_903181455_17300 and CLOINNGCF_903181455_17305 and CLOINNGCF_903181455_17310) | -
PHEabc | ATP [cytosol] + H2O [cytosol] + L-Phenylalanine [extracellular space] => ADP [cytosol] + H+ [cytosol] + L-Phenylalanine [cytosol] + Phosphate [cytosol] | several | - | CLOINNGCF_903181455_02905 or CLOINNGCF_903181455_02910 or CLOINNGCF_903181455_10115 | -
PPATabc | ATP [cytosol] + H2O [cytosol] + Phosphonate [extracellular space] => ADP [cytosol] + H+ [cytosol] + Phosphate [cytosol] + Phosphonate [cytosol] | several | - | CLOINNGCF_903181455_00260 or CLOINNGCF_903181455_00275 | -
L-serine transport via ABC system | ATP [cytosol] + H2O [cytosol] + L-Serine [extracellular space] => ADP [cytosol] + H+ [cytosol] + Phosphate [cytosol] + L-Serine [cytosol] | several | - | CLOINNGCF_903181455_02905 or CLOINNGCF_903181455_02910 or CLOINNGCF_903181455_10115 | -
L-threonine transport via ABC system | ATP [cytosol] + H2O [cytosol] + L-Threonine [extracellular space] => ADP [cytosol] + H+ [cytosol] + Phosphate [cytosol] + L-Threonine [cytosol] | several | - | CLOINNGCF_903181455_02905 or CLOINNGCF_903181455_02910 or CLOINNGCF_903181455_10115 or (CLOINNGCF_903181455_16935 and CLOINNGCF_903181455_16940 and CLOINNGCF_903181455_16945 and CLOINNGCF_903181455_16950 and CLOINNGCF_903181455_16955) | -
TRPabc | ATP [cytosol] + H2O [cytosol] + L-Tryptophan [extracellular space] => ADP [cytosol] + H+ [cytosol] + Phosphate [cytosol] + L-Tryptophan [cytosol] | several | - | CLOINNGCF_903181455_02905 or CLOINNGCF_903181455_02910 or CLOINNGCF_903181455_10115 | -
TYRabc | ATP [cytosol] + H2O [cytosol] + L-Tyrosine [extracellular space] => ADP [cytosol] + H+ [cytosol] + Phosphate [cytosol] + L-Tyrosine [cytosol] | several | - | CLOINNGCF_903181455_02905 or CLOINNGCF_903181455_02910 or CLOINNGCF_903181455_10115 | -

Genes: CLOINNGCF_903181455_02905, CLOINNGCF_903181455_02910, CLOINNGCF_903181455_10115, CLOINNGCF_903181455_11005, CLOINNGCF_903181455_11010, CLOINNGCF_903181455_11015, CLOINNGCF_903181455_10790, CLOINNGCF_903181455_11930, CLOINNGCF_903181455_09935, CLOINNGCF_903181455_11180, CLOINNGCF_903181455_17300, CLOINNGCF_903181455_17305, CLOINNGCF_903181455_17310, CLOINNGCF_903181455_00260, CLOINNGCF_903181455_00275, CLOINNGCF_903181455_16935, CLOINNGCF_903181455_16940, CLOINNGCF_903181455_16945, CLOINNGCF_903181455_16950, CLOINNGCF_903181455_16955

Subsystem: ATP-driven transport